# Cardiolipin Biosynthesis CL(i-12:0/i-19:0/a-13:0/i-14:0)[rac] (SMP0470537)

Organism: Homo sapiens
Category: Metabolite Pathway / Metabolic

## Summary
Cardiolipin (CL) is an important component of the inner mitochondrial membrane where it constitutes about 20% of the total lipid composition. It is essential for the optimal function of numerous enzymes that are involved in mitochondrial energy metabolism (Wikipedia). Cardiolipin biosynthesis occurs mainly in the mitochondria, but there also exists an alternative synthesis route for CDP-diacylglycerol that takes place in the endoplasmic reticulum. This second route may supplement this pathway. All membrane-localized enzymes are coloured dark green in the image. First, dihydroxyacetone phosphate (or glycerone phosphate) from glycolysis is used by the cytosolic enzyme glycerol-3-phosphate dehydrogenase [NAD(+)] to synthesize sn-glycerol 3-phosphate. Second, the mitochondrial outer membrane enzyme glycerol-3-phosphate acyltransferase esterifies an acyl-group to the sn-1 position of sn-glycerol 3-phosphate to form 1-acyl-sn-glycerol 3-phosphate (lysophosphatidic acid or LPA). Third, the enzyme 1-acyl-sn-glycerol-3-phosphate acyltransferase converts LPA into phosphatidic acid (PA or 1,2-diacyl-sn-glycerol 3-phosphate) by esterifying an acyl-group to the sn-2 position of the glycerol backbone. PA is then transferred to the inner mitochondrial membrane to continue cardiolipin synthesis. Fourth, magnesium-dependent phosphatidate cytidylyltransferase catalyzes the conversion of PA into CDP-diacylglycerol. Fifth, CDP-diacylglycerol--glycerol-3-phosphate 3-phosphatidyltransferase synthesizes phosphatidylglycerophosphate (PGP). Sixth, phosphatidylglycerophosphatase and protein-tyrosine phosphatase dephosphorylates PGP to form phosphatidylglycerol (PG). Last, cardiolipin synthase catalyzes the synthesis of cardiolipin by transferring a phosphatidyl group from a second CDP-diacylglycerol to PG. It requires a divalent metal cation cofactor.

## References
PMID 16678169, PMID 21173190, PMID 22409430, PMID 16460752, PMID 24549054, PMID 7772607, PMID 14702039, PMID 17974005